AGORA2 Enterococcus faecalis OG1X, a genome-scale metabolic model of Enterococcus faecalis OG1X: subsystems with one or two reactions

Cyanoamino acid metabolism
1. 3-cyano-L-alanine carboxy-lyase (3-aminopropiononitrile-forming) (3CALACL)
   L-3-Cyanoalanine + 2 H+ <-> 3-Aminopropiononitrile + CO2  (cytosol)
   Genes: WP_002413445.1
2. (Z)-phenylacetaldehyde-oxime hydro-lyase (PACALDOHL)
   (Z)-Phenylacetaldehyde oxime <-> Benzyl cyanide + H2O  (cytosol)
   Genes: OG1X_RS07765 or WP_002355728.1

Carbon fixation pathways in prokaryotes
1. 3-Hydroxypropionyl-CoA hydro-lyase (3HPCOAHL)
   3-hydroxypropanoyl-CoA(4-) <-> H2O + acryloyl-CoA(4-)  (cytosol)
   Genes: WP_002357164.1

Aminobenzoate degradation
1. 4-Nitrophenyl phosphate phosphohydrolase (4NTPPH2), EC 3.1.3.1, 3.1.3.2, 3.1.3.41
   4-nitrophenyl phosphate(2-) + H2O -> H+ + phosphate + 4-Hydroxynitrobenzene, p-Nitrophenol  (cytosol)
   Genes: OG1X_RS16450 or WP_002361977.1 or WP_002414149.1

Tropane, piperidine and pyridine alkaloid biosynthesis
1. acetyl-CoA:pseudotropine O-acetyltransferase (ACCOAOAT)
   Acetyl-CoA + Pseudotropine <-> Acetylpseudotropine + CoA  (cytosol)
   Genes: OG1X_RS12255
2. acyl-CoA:pseudotropine O-acyltransferase (ACOAOAT)
   Acyl coenzyme A + Pseudotropine <-> CoA + H+ + O-Acylpseudotropine  (cytosol)
   Genes: OG1X_RS12255

Atrazine degradation
1. biuret amidohydrolase (BUAMDH)
   Biuret + H2O <-> Allophanate + Ammonium  (cytosol)
   Genes: OG1X_RS10815 or WP_002371656.1 or WP_002413773.1 or OG1X_RS11080
2. Biuret amidohydrolase (BURTADH)
   Biuret + H2O + H+ <-> CO2 + Ammonium + Urea  (cytosol)
   Genes: OG1X_RS11080 or OG1X_RS10815 or WP_002371656.1 or WP_002413773.1

C5-branched dibasic acid metabolism
1. (3S)-citryl-CoA oxaloacetate-lyase (acetyl-CoA-forming) (CCOAOAAL)
   (3S)-Citryl-CoA <-> Acetyl-CoA + H+ + Oxaloacetate  (cytosol)
   Genes: WP_002375722.1
2. methyloxaloacetate carboxy-lyase (2-oxobutanoate-forming) (MOACL)
   2-Oxobutanoate + CO2 <-> H+ + Methyloxaloacetate  (cytosol)
   Genes: WP_002355778.1 or OG1X_RS08010

Caffeine metabolism
1. Caffeate carboxy-lyase (CFTCL)
   trans-caffeate + H+ <-> 3,4-Dihydroxystyrene + CO2  (cytosol)
   Genes: WP_002413445.1

Toluene degradation
1. 4-Carboxymethyl-4-methylbut-2-en-1,4-olide methylmutase (CMMBMM)
   4-Methylmuconolactone <-> 3-Methylmuconolactone  (cytosol)
   Genes: WP_002378405.1

Nicotine degradation
1. 2,3-Dimethylmalate pyruvate-lyase (DMMPL)
   2,3-Dimethylmalate <-> Propionate + Pyruvate  (cytosol)
   Genes: WP_002387903.1

Vitamin C metabolism
1. 2, 3-Dioxo-L-Gulonate Decarboxylase (L-Lyxonate-Forming) (DOGULND1), EC 4.1.1.-
   (4R,5S)-4,5,6-trihydroxy-2,3-dioxohexanoate + H2O -> CO2 + L-lyxonate  (cytosol)
   Genes: WP_002413445.1
2. 2, 3-Dioxo-L-Gulonate Decarboxylase (L-Xylonate-Forming) (DOGULND2), EC 4.1.1.-
   (4R,5S)-4,5,6-trihydroxy-2,3-dioxohexanoate + H2O -> CO2 + L-xylonate  (cytosol)
   Genes: WP_002413445.1

Heparan sulfate degradation
1. B-galactosidase (Lactulose) (GALASE_LACTL)
   H2O + Lactulose -> D-Fructose + D-Galactose  (cytosol)
   Genes: 1027372.3.1820_12.peg or 1027372.3.990_15.peg

Bile acid metabolism
1. Glycodeoxycholate hydrolysis by bile salt hydrolase (EC 3.5.1.24) (GDCABSHe)
   Glycodeoxycholic Acid + H2O -> deoxycholic acid + Glycine + H+  (extracellular space)
   Genes: WP_002366997.1 or WP_002365033.1 or WP_002357562.1 or WP_002394391.1 or WP_014524935.1
2. Taurodeoxycholate hydrolysis by bile salt hydrolase (EC 3.5.1.24) (TDCABSHe)
   H2O + Taurodeoxycholic acid -> deoxycholic acid + Taurine  (extracellular space)
   Genes: WP_002394391.1 or WP_014524935.1 or WP_002366997.1 or WP_002365033.1 or WP_002357562.1

Geraniol degradation
1. geranyl-diphosphate diphosphate-lyase [(3R)-linalool-forming] (GDPDPL)
   Geranyl diphosphate + H2O <-> (3R)-Linalool + Diphosphate  (cytosol)
   Genes: WP_002355823.1 or OG1X_RS08185
2. geranial:NAD+ oxidoreductase (GRNLOR)
   H2O + NAD+ + trans-Citral <-> Geranic acid + 2 H+ + NADH  (cytosol)
   Genes: WP_002381968.1 or OG1X_RS05325

tRNA Charging
1. glutamyl-tRNA reductase (GLUTRR), EC 1.2.1.70
   L-Glutamyl-tRNA(Glu) + H+ + NADPH -> L-Glutamate 1-semialdehyde + NADP+ + tRNA (Glu)  (cytosol)
2. Glutamyl-tRNA synthetase (GLUTRS), EC 6.1.1.17
   ATP + L-glutamate + tRNA (Glu) -> AMP + L-Glutamyl-tRNA(Glu) + Diphosphate  (cytosol)
   Genes: OG1X_RS13770

Tetrahydrobiopterin metabolism
1. GTP Cyclohydrolase I (GTPCI), EC 3.5.4.16
   GTP + H2O -> 7,8-dihydroneopterin 3-triphosphate(4-) + Formate + H+  (cytosol)
   Genes: 1027372.3.99_1.peg

Xylene degradation
1. 2-Hydroxy-3-carboxy-6-oxo-7-methylocta-2,4-dienoate carboxy-lyase (HCMODCL)
   2-Hydroxy-3-carboxy-6-oxo-7-methylocta-2,4-dienoate + H+ <-> 2-Hydroxy-6-oxo-7-methylocta-2,4-dienoate + CO2  (cytosol)
   Genes: WP_002413445.1

Glycosphingolipid metabolism
1. Beta-Galactosidase (HMR_0819), EC 3.2.1.23
   gibberellin A1(1-) + H2O -> GA2 + D-Galactose  (cytosol)
   Genes: WP_002413600.1 or OG1X_RS0103310 or OG1X_RS14375 or WP_002414294.1

Biosynthesis of siderophore group nonribosomal peptides
1. isochorismatase (ICHORT), EC 3.3.2.1
   H2O + Isochorismate -> 2,3-Dihydro-2,3-dihydroxybenzoate + Pyruvate  (cytosol)
   Genes: OG1X_RS10930 or WP_002381050.1

Lipopolysaccharide biosynthesis
1. 3-deoxy-manno-octulosonate cytidylyltransferase (KDOCT2), EC 2.7.7.38
   CTP + 3-Deoxy-D-manno-2-octulosonate -> CMP-3-deoxy-D-manno-octulosonate + Diphosphate  (cytosol)
   Genes: WP_002359680.1 or OG1X_RS05950
2. dTDP-4-dehydrorhamnose reductase, reversible (TDPDRRr), EC 1.1.1.133
   dTDP-4-dehydro-6-deoxy-L-mannose(2-) + H+ + NADPH <-> dTDP-L-rhamnose + NADP+  (cytosol)
   Genes: OG1X_RS04875 or OG1X_RS04875

Histone phosphorylation
1. [Protein]-L-serine epimerase (LSERE)
   Protein serine <-> [Protein]-D-serine  (cytosol)
   Genes: OG1X_RS07460 or WP_002413512.1
2. ATP:protein-L-histidine N(pi)-phosphotransferase (PHPT)
   ATP + Protein histidine -> ADP + H+ + Protein N-pros-phosphohistidine  (cytosol)
   Genes: OG1X_RS12580 or WP_002357064.1

Limonene and pinene degradation
1. cis-2-Methyl-5-isopropylhexa-2,5-dienal dehydrogenase (MIPHDDH)
   cis-2-Methyl-5-isopropylhexa-2,5-dienal + H2O + NAD+ <-> cis-2-Methyl-5-isopropylhexa-2,5-dienoic acid + 2 H+ + NADH  (cytosol)
   Genes: WP_002381968.1 or OG1X_RS05325
2. trans-2-Methyl-5-isopropylhexa-2,5-dienal dehydrogenase (TMIPHDH)
   H2O + NAD+ + trans-2-Methyl-5-isopropylhexa-2,5-dienal <-> 2 H+ + NADH + trans-2-Methyl-5-isopropylhexa-2,5-dienoic acid  (cytosol)
   Genes: WP_002381968.1 or OG1X_RS05325

Primary amine metabolism
1. N-Methyl-2-oxoglutaramate methylamidohydrolase (MOGMAH)
   H2O + N-Methyl-2-oxoglutaramate <-> 2-Oxoglutarate + methylammonium  (cytosol)
   Genes: WP_002354954.1 or WP_002361263.1 or WP_002413920.1

Chloroalkane and chloroalkene degradation
1. 3-oxopropanoate synthase (MSAS), EC 4.1.1.-
   Acetaldehyde + CO2 -> H+ + 3-oxopropanoate  (cytosol)
   Genes: WP_002413445.1

Unassigned
1. Oxaloacetate Decarboxylase (OAADC), EC 1.1.1.38, 1.1.1.40, 4.1.1.-, 4.1.1.3
   H+ + Oxaloacetate -> CO2 + Pyruvate  (cytosol)
   Genes: OG1X_RS16015 or OG1X_RS15975 or OG1X_RS15980 or OG1X_RS16020 or (OG1X_RS08010 or WP_002355778.1)
2. ATP:(R)-Glycerate 3-Phosphotransferase Ec:2.7.1.31 (r0339)
   ATP + D-glycerate -> 3-Phospho-D-glycerate + ADP + H+  (cytosol)
   Genes: OG1X_RS06400 or WP_002370503.1

Oxidative phosphorylation
1. Inorganic Diphosphatase (PPA), EC 3.6.1.1
   H2O + Diphosphate -> H+ + 2 phosphate  (cytosol)
   Genes: WP_002360265.1 or OG1X_RS13375

Lipoate metabolism
1. RE1944 (RE1944C), EC 2.3.1.65
   ATP + Lipoate <-> lipoyl-AMP(1-) + Diphosphate  (cytosol)
   Genes: OG1X_RS08640 or OG1X_RS10215

Taurine and hypotaurine metabolism
1. Hypotaurine:NAD+ Oxidoreductase (r0381)
   H2O + Hypotaurine + NAD+ <-> H+ + NADH + Taurine  (cytosol)
   Genes: WP_002381009.1
2. L-arginine:taurine amidinotransferase (TAUAT)
   L-arginine + Taurine <-> Ornithine + Taurocyamine  (cytosol)
   Genes: OG1X_RS16080

CoA catabolism
1. ATP:Pantothenate 4-Phosphotransferase (r0679), EC 2.7.1.33
   N-[(R)-pantothenoyl]-L-cysteinate + ATP <-> N-((R)-4-Phosphopantothenoyl)-L-cysteine + ADP + H+  (cytosol)
   Genes: OG1X_RS15435

Bile acid synthesis
1. Alcohol Dehydrogenase Bile Acid Biosynthesis (r0739)
   NAD+ + 5beta-cholestane-3alpha,7alpha,26-triol <-> H+ + NADH + 3alpha,7alpha-dihydroxy-5beta-cholestan-26-al  (cytosol)
   Genes: WP_002413867.1 or OG1X_RS07995 or OG1X_RS14280 or WP_002382342.1 or OG1X_RS13265 or WP_002359028.1